Pathway: Metabolic pathways - Streptomyces sp. PAMC 26508 (part 3 of 9)
KEGG pathway strp01100
Organism: Streptomyces sp. PAMC 26508 (Prokaryotes > Bacteria > Actinomycetota > Streptomyces)
Projected from a reference pathway through KEGG orthologs, so not all of it need apply to this organism.

Coenzyme A biosynthesis, pantothenate => CoA (module M00120, complete in this genome)
Step 4: Pantetheine 4'-phosphate <=> Dephospho-CoA. ATP + Pantetheine 4'-phosphate <=> Diphosphate + Dephospho-CoA (R03035, EC 2.7.7.3). Catalysed by pantetheine-phosphate adenylyltransferase: F750_5114.
Step 5: Dephospho-CoA <=> CoA. ATP + Dephospho-CoA <=> ADP + CoA (R00130, EC 2.7.1.24). Catalysed by dephospho-CoA kinase: F750_1837.

Biotin biosynthesis, pimeloyl-ACP/CoA => biotin (module M00123, complete in this genome)
Step 1: Pimeloyl-[acyl-carrier protein] <=> 8-Amino-7-oxononanoate. Pimeloyl-[acyl-carrier protein] + L-Alanine <=> 8-Amino-7-oxononanoate + Acyl-carrier protein + CO2 (R10124, EC 2.3.1.47). Catalysed by 8-amino-7-oxononanoate synthase: F750_1001.
Step 2: New starting compound: Pimeloyl-CoA <=> 8-Amino-7-oxononanoate. Pimeloyl-CoA + L-Alanine <=> 8-Amino-7-oxononanoate + CoA + CO2 (R03210, EC 2.3.1.47). Catalysed by 8-amino-7-oxononanoate synthase: F750_1001.
Step 3: 8-Amino-7-oxononanoate <=> 7,8-Diaminononanoate. S-Adenosyl-L-methionine + 8-Amino-7-oxononanoate <=> S-Adenosyl-4-methylthio-2-oxobutanoate + 7,8-Diaminononanoate (R03231, EC 2.6.1.62). Catalysed by adenosylmethionine---8-amino-7-oxononanoate aminotransferase: F750_1003.
Step 4: 7,8-Diaminononanoate <=> Dethiobiotin. ATP + 7,8-Diaminononanoate + CO2 <=> ADP + Orthophosphate + Dethiobiotin (R03182, EC 6.3.3.3). Catalysed by dethiobiotin synthetase: F750_1004.
Step 5: Dethiobiotin <=> Biotin. Dethiobiotin + Sulfur donor + 2 S-Adenosyl-L-methionine + 2 e- + 2 H+ <=> Biotin + 2 L-Methionine + 2 5'-Deoxyadenosine (R01078, EC 2.8.1.6). Catalysed by biotin synthase: F750_1002.

Assimilatory sulfate reduction, sulfate => H2S (module M00176, complete in this genome)
Step 1: Sulfate <=> Adenylyl sulfate. ATP + Sulfate <=> Diphosphate + Adenylyl sulfate (R00529, EC 2.7.7.4). Catalysed by sulfate adenylyltransferase subunit 1: F750_5694; sulfate adenylyltransferase subunit 2: F750_5695.
Step 2: Adenylyl sulfate <=> 3'-Phosphoadenylyl sulfate. ATP + Adenylyl sulfate <=> ADP + 3'-Phosphoadenylyl sulfate (R00509, EC 2.7.1.25). Catalysed by adenylylsulfate kinase: F750_5696.
Step 3: 3'-Phosphoadenylyl sulfate <=> Sulfite. Thioredoxin + 3'-Phosphoadenylyl sulfate <=> Thioredoxin disulfide + Sulfite + Adenosine 3',5'-bisphosphate (R02021, EC 1.8.4.8). Catalysed by phosphoadenosine phosphosulfate reductase: F750_5697.
Step 4: Sulfite <=> Hydrogen sulfide. Hydrogen sulfide + 3 NADP+ + 3 H2O <=> Sulfite + 3 NADPH + 3 H+ (R00858, EC 1.8.1.2). Catalysed by sulfite reductase (NADPH) flavoprotein alpha-component: F750_1084. Alternatively: Hydrogen sulfide + 6 Oxidized ferredoxin + 3 H2O <=> Sulfite + 6 Reduced ferredoxin + 6 H+ (R00859, EC 1.8.7.1). Catalysed by sulfite reductase (ferredoxin): F750_5699.

GABA (gamma-Aminobutyrate) shunt (module M00027, complete in this genome)
Step 1: L-Glutamate <=> 4-Aminobutanoate. L-Glutamate <=> 4-Aminobutanoate + CO2 (R00261, EC 4.1.1.15). Catalysed by glutamate decarboxylase: F750_3277.
Step 2: 4-Aminobutanoate <=> Succinate semialdehyde. 4-Aminobutanoate + 2-Oxoglutarate <=> Succinate semialdehyde + L-Glutamate (R01648, EC 2.6.1.19). Catalysed by 4-aminobutyrate aminotransferase: F750_5888; 4-aminobutyrate aminotransferase / (S)-3-amino-2-methylpropionate transaminase / 5-aminovalerate transaminase: F750_5193.
Step 3: Succinate semialdehyde <=> Succinate. Succinate semialdehyde + NAD+ + H2O <=> Succinate + NADH + H+ (R00713, EC 1.2.1.16). Catalysed by succinate-semialdehyde dehydrogenase / glutarate-semialdehyde dehydrogenase: F750_0573, F750_4346. Alternatively: Succinate semialdehyde + NADP+ + H2O <=> Succinate + NADPH + H+ (R00714, EC 1.2.1.16, 1.2.1.79). Catalysed by succinate-semialdehyde dehydrogenase / glutarate-semialdehyde dehydrogenase: F750_0573, F750_4346.

Adenine ribonucleotide biosynthesis, IMP => ADP,ATP (module M00049, complete in this genome)
Step 1: IMP <=> N6-(1,2-Dicarboxyethyl)-AMP. GTP + IMP + L-Aspartate <=> GDP + Orthophosphate + N6-(1,2-Dicarboxyethyl)-AMP (R01135, EC 6.3.4.4). Catalysed by adenylosuccinate synthase: F750_3375.
Step 2: N6-(1,2-Dicarboxyethyl)-AMP <=> AMP. N6-(1,2-Dicarboxyethyl)-AMP <=> Fumarate + AMP (R01083, EC 4.3.2.2). Catalysed by adenylosuccinate lyase: F750_1041.
Step 3: AMP <=> ADP. ATP + AMP <=> 2 ADP (R00127, EC 2.7.4.3). Catalysed by adenylate kinase: F750_4285.
Step 4: ADP <=> ATP. ATP + NDP <=> ADP + Nucleoside triphosphate (R00331, EC 2.7.4.6). Catalysed by nucleoside-diphosphate kinase: F750_2438.

UDP-Glc biosynthesis, Glc => UDP-Glc (module M00549, complete in this genome)
Step 1: alpha-D-Glucose <=> alpha-D-Glucose 6-phosphate. Reaction R01786 (F750_0825, F750_1990, F750_3996, F750_5716, F750_5834), as in step 1 of module M00001. Alternatively: Reaction R02189 (F750_4594), as in step 1 of module M00001.
Step 2: alpha-D-Glucose 6-phosphate <=> D-Glucose 1-phosphate. D-Glucose 1-phosphate <=> alpha-D-Glucose 6-phosphate (R00959, EC 5.4.2.2). Catalysed by phosphoglucomutase: F750_0596.
Step 3: D-Glucose 1-phosphate <=> UDP-glucose. UTP + D-Glucose 1-phosphate <=> Diphosphate + UDP-glucose (R00289, EC 2.7.7.9). Catalysed by UTP--glucose-1-phosphate uridylyltransferase: F750_3033.

Glycine cleavage system (module M00621, complete in this genome)
Step 1: Glycine + Lipoylprotein <=> [Protein]-S8-aminomethyldihydrolipoyllysine + CO2 (R03425, EC 1.4.4.2). Catalysed by glycine cleavage system P protein (glycine dehydrogenase): F750_1121.
Step 2: [Protein]-S8-aminomethyldihydrolipoyllysine + Tetrahydrofolate <=> Dihydrolipoylprotein + 5,10-Methylenetetrahydrofolate + Ammonia (R04125, EC 2.1.2.10). Catalysed by glycine cleavage system T protein (aminomethyltransferase): F750_4963.
Step 3: Dihydrolipoylprotein <=> Lipoylprotein. Dihydrolipoylprotein + NAD+ <=> Lipoylprotein + NADH + H+ (R03815, EC 1.8.1.4). Catalysed by dihydrolipoyl dehydrogenase: F750_2038.
Step 4: From the substrate of step 2: Glycine + Tetrahydrofolate <=> Ammonia + 5,10-Methylenetetrahydrofolate. Glycine + Tetrahydrofolate + NAD+ <=> 5,10-Methylenetetrahydrofolate + Ammonia + CO2 + NADH + H+ (R01221, EC 1.4.1.27). Catalysed by glycine cleavage system P protein (glycine dehydrogenase): F750_1121; dihydrolipoyl dehydrogenase: F750_2038; glycine cleavage system T protein (aminomethyltransferase): F750_4963; glycine cleavage system H protein: F750_4962.

Galactose degradation, Leloir pathway, galactose => alpha-D-glucose-1P (module M00632, complete in this genome)
Step 1: D-Galactose <=> alpha-D-Galactose (R10619, EC 5.1.3.3). Catalysed by aldose 1-epimerase: F750_0667, F750_2267, F750_2275, F750_3392.
Step 2: alpha-D-Galactose <=> alpha-D-Galactose 1-phosphate. ATP + alpha-D-Galactose <=> ADP + alpha-D-Galactose 1-phosphate (R01092, EC 2.7.1.6). Catalysed by galactokinase: F750_2978.
Step 3: alpha-D-Galactose 1-phosphate + UDP-glucose <=> UDP-alpha-D-galactose + D-Glucose 1-phosphate. UDP-glucose + alpha-D-Galactose 1-phosphate <=> D-Glucose 1-phosphate + UDP-alpha-D-galactose (R00955, EC 2.7.7.12). Catalysed by UDPglucose--hexose-1-phosphate uridylyltransferase: F750_2980.
Step 4: UDP-alpha-D-galactose <=> UDP-glucose. UDP-glucose <=> UDP-alpha-D-galactose (R00291, EC 5.1.3.2). Catalysed by UDP-glucose 4-epimerase: F750_2424, F750_2979, F750_3183, F750_6213.

Leucine biosynthesis, 2-oxoisovalerate => 2-oxoisocaproate (module M00432, complete in this genome)
Step 1: 3-Methyl-2-oxobutanoic acid + Acetyl-CoA <=> alpha-Isopropylmalate. alpha-Isopropylmalate + CoA <=> Acetyl-CoA + 3-Methyl-2-oxobutanoic acid + H2O (R01213, EC 2.3.3.13). Catalysed by 2-isopropylmalate synthase: F750_2355, F750_5022.
Step 2: alpha-Isopropylmalate => (2R,3S)-3-Isopropylmalate. alpha-Isopropylmalate <=> 2-Isopropylmaleate + H2O (R03968, EC 4.2.1.33). Catalysed by 3-isopropylmalate/(R)-2-methylmalate dehydratase large subunit: F750_5096; 3-isopropylmalate/(R)-2-methylmalate dehydratase small subunit: F750_5097. Then: (2R,3S)-3-Isopropylmalate <=> 2-Isopropylmaleate + H2O (R04001, EC 4.2.1.33). Catalysed by 3-isopropylmalate/(R)-2-methylmalate dehydratase large subunit: F750_5096; 3-isopropylmalate/(R)-2-methylmalate dehydratase small subunit: F750_5097.
Step 3: (2R,3S)-3-Isopropylmalate <=> 4-Methyl-2-oxopentanoate. (2R,3S)-3-Isopropylmalate + NAD+ <=> (2S)-2-Isopropyl-3-oxosuccinate + NADH + H+ (R04426, EC 1.1.1.85). Catalysed by 3-isopropylmalate dehydrogenase: F750_5018. Then: 4-Methyl-2-oxopentanoate + CO2 <=> (2S)-2-Isopropyl-3-oxosuccinate (R01652). Non-enzymatic.

Lipoic acid biosynthesis, plants and bacteria, octanoyl-ACP => dihydrolipoyl-E2/H (module M00881, complete in this genome)
Step 1: Octanoyl-[acp] <=> [Lipoyl-carrier protein E2]-N6-octanoyl-L-lysine. Octanoyl-[acp] + Lipoyl-carrier protein E2 <=> [Lipoyl-carrier protein E2]-N6-octanoyl-L-lysine + Acyl-carrier protein (R12427, EC 2.3.1.181). Catalysed by lipoyl(octanoyl) transferase: F750_2048.
Step 2: [Lipoyl-carrier protein E2]-N6-octanoyl-L-lysine <=> Enzyme N6-(dihydrolipoyl)lysine. [Lipoyl-carrier protein E2]-N6-octanoyl-L-lysine + [Fe-S] cluster scaffold protein carrying a [4Fe-4S]2+ cluster + 2 S-Adenosyl-L-methionine + 2 Reduced [2Fe-2S] ferredoxin + 8 H+ <=> Enzyme N6-(dihydrolipoyl)lysine + [Fe-S] cluster scaffold protein + 2 Hydrogen sulfide + 4 Fe2+ + 2 L-Methionine + 2 5'-Deoxyadenosine + 2 Oxidized [2Fe-2S] ferredoxin (R12423, EC 2.8.1.8). Catalysed by lipoyl synthase: F750_2049.
Step 3: From the substrate of step 1: Octanoyl-[acp] <=> [Glycine cleavage system H]-N6-octanoyl-L-lysine. Octanoyl-[acp] + Glycine cleavage system H <=> [Glycine cleavage system H]-N6-octanoyl-L-lysine + Acyl-carrier protein (R12428, EC 2.3.1.181). Catalysed by lipoyl(octanoyl) transferase: F750_2048.
Step 4: [Glycine cleavage system H]-N6-octanoyl-L-lysine <=> Dihydrolipoylprotein. [Glycine cleavage system H]-N6-octanoyl-L-lysine + [Fe-S] cluster scaffold protein carrying a [4Fe-4S]2+ cluster + 2 S-Adenosyl-L-methionine + 2 Reduced [2Fe-2S] ferredoxin + 8 H+ <=> Dihydrolipoylprotein + [Fe-S] cluster scaffold protein + 2 Hydrogen sulfide + 4 Fe2+ + 2 L-Methionine + 2 5'-Deoxyadenosine + 2 Oxidized [2Fe-2S] ferredoxin (R12424, EC 2.8.1.8). Catalysed by lipoyl synthase: F750_2049.

Proline metabolism (module M00972, complete in this genome)
Step 1: L-Ornithine <=> L-Glutamate 5-semialdehyde. L-Ornithine + 2-Oxoglutarate <=> L-Glutamate 5-semialdehyde + L-Glutamate (R00667, EC 2.6.1.13). Catalysed by ornithine--oxo-acid transaminase: F750_4393, hpnO (F750_6228).
Step 2: L-Glutamate 5-semialdehyde <=> (S)-1-Pyrroline-5-carboxylate. L-Glutamate 5-semialdehyde <=> (S)-1-Pyrroline-5-carboxylate + H2O (R03314). Non-enzymatic.
Step 3: (S)-1-Pyrroline-5-carboxylate <=> L-Proline. L-Proline + NAD+ <=> (S)-1-Pyrroline-5-carboxylate + NADH + H+ (R01248, EC 1.5.1.2). Catalysed by pyrroline-5-carboxylate reductase: F750_3195. Alternatively: L-Proline + NADP+ <=> (S)-1-Pyrroline-5-carboxylate + NADPH + H+ (R01251, EC 1.5.1.2). Catalysed by pyrroline-5-carboxylate reductase: F750_3195.
Step 4: L-Proline <=> (S)-1-Pyrroline-5-carboxylate. L-Proline + Quinone <=> (S)-1-Pyrroline-5-carboxylate + Hydroquinone (R01253, EC 1.5.5.2). Catalysed by proline dehydrogenase: F750_5013.

Serine biosynthesis, glycerate-3P => serine (module M00020, complete in this genome)
Step 1: 3-Phospho-D-glycerate <=> 3-Phosphonooxypyruvate. 3-Phospho-D-glycerate + NAD+ <=> 3-Phosphonooxypyruvate + NADH + H+ (R01513, EC 1.1.1.95). Catalysed by D-3-phosphoglycerate dehydrogenase / 2-oxoglutarate reductase: F750_5011.
Step 2: 3-Phosphonooxypyruvate <=> O-Phospho-L-serine. O-Phospho-L-serine + 2-Oxoglutarate <=> 3-Phosphonooxypyruvate + L-Glutamate (R04173, EC 2.6.1.52). Catalysed by phosphoserine aminotransferase: F750_4098.
Step 3: O-Phospho-L-serine <=> L-Serine. O-Phospho-L-serine + H2O <=> L-Serine + Orthophosphate (R00582, EC 3.1.3.3). Catalysed by phosphoserine phosphatase: F750_1666.

C10-C20 isoprenoid biosynthesis, bacteria (module M00364, complete in this genome)
Step 1: Dimethylallyl diphosphate + Isopentenyl diphosphate <=> Geranyl diphosphate. Dimethylallyl diphosphate + Isopentenyl diphosphate <=> Diphosphate + Geranyl diphosphate (R01658, EC 2.5.1.1). Catalysed by geranylgeranyl diphosphate synthase, type I: F750_0779, F750_4784, F750_6224, F750_6631, F750_6655.
Step 2: Geranyl diphosphate + Isopentenyl diphosphate <=> trans,trans-Farnesyl diphosphate. Geranyl diphosphate + Isopentenyl diphosphate <=> Diphosphate + trans,trans-Farnesyl diphosphate (R02003, EC 2.5.1.10). Catalysed by geranylgeranyl diphosphate synthase, type I: F750_0779, F750_4784, F750_6224, F750_6631, F750_6655.
Step 3: trans,trans-Farnesyl diphosphate + Isopentenyl diphosphate <=> Geranylgeranyl diphosphate. trans,trans-Farnesyl diphosphate + Isopentenyl diphosphate <=> Diphosphate + Geranylgeranyl diphosphate (R02061, EC 2.5.1.29). Catalysed by geranylgeranyl diphosphate synthase, type I: F750_0779, F750_4784, F750_6224, F750_6631, F750_6655.

Proline biosynthesis, glutamate => proline (module M00015, complete in this genome)
Step 1: L-Glutamate <=> L-Glutamyl 5-phosphate. ATP + L-Glutamate <=> ADP + L-Glutamyl 5-phosphate (R00239, EC 2.7.2.11). Catalysed by glutamate 5-kinase: F750_2408.
Step 2: L-Glutamyl 5-phosphate <=> L-Glutamate 5-semialdehyde. L-Glutamate 5-semialdehyde + Orthophosphate + NADP+ <=> L-Glutamyl 5-phosphate + NADPH + H+ (R03313, EC 1.2.1.41). Catalysed by glutamate-5-semialdehyde dehydrogenase: F750_2406.
Step 3: L-Glutamate 5-semialdehyde <=> (S)-1-Pyrroline-5-carboxylate. L-Glutamate 5-semialdehyde <=> (S)-1-Pyrroline-5-carboxylate + H2O (R03314). Non-enzymatic.
Step 4: (S)-1-Pyrroline-5-carboxylate <=> L-Proline. Reaction R01251 (F750_3195), as in step 3 of module M00972.

Propanoyl-CoA metabolism, propanoyl-CoA => succinyl-CoA (module M00741, complete in this genome)
Step 1: Propanoyl-CoA <=> (S)-Methylmalonyl-CoA. ATP + Propanoyl-CoA + HCO3- <=> ADP + Orthophosphate + (S)-Methylmalonyl-CoA (R01859, EC 6.4.1.3). Catalysed by acetyl-CoA/propionyl-CoA/long-chain acyl-CoA carboxylase, biotin carboxylase, biotin carboxyl carrier protein: F750_4468; propionyl-CoA/long-chain acyl-CoA carboxylase carboxyl transferase subunit: F750_4473; acyl-CoA carboxylase epsilon subunit: F750_4472.
Step 2: (S)-Methylmalonyl-CoA <=> (R)-Methylmalonyl-CoA. (R)-Methylmalonyl-CoA <=> (S)-Methylmalonyl-CoA (R02765, EC 5.1.99.1). Catalysed by methylmalonyl-CoA/ethylmalonyl-CoA epimerase: methylmalonyl-CoA epimerase (F750_4895).
Step 3: (R)-Methylmalonyl-CoA <=> Succinyl-CoA (R00833, EC 5.4.99.2). Catalysed by methylmalonyl-CoA mutase: F750_0592, F750_0593; methylmalonyl-CoA mutase, N-terminal domain: F750_4417, F750_5852.

Pyruvate oxidation, pyruvate => acetyl-CoA (module M00307, complete in this genome)
Step 1: Pyruvate + Thiamin diphosphate => 2-(alpha-Hydroxyethyl)thiamine diphosphate. Pyruvate + Thiamin diphosphate <=> 2-(alpha-Hydroxyethyl)thiamine diphosphate + CO2 (R00014, EC 1.2.4.1, 2.2.1.6). Catalysed by pyruvate dehydrogenase E1 component subunit alpha: F750_0079; pyruvate dehydrogenase E1 component subunit beta: F750_0080; pyruvate dehydrogenase E1 component: F750_2042, F750_2239; acetolactate synthase I/II/III large subunit: F750_2576, F750_5008, F750_7004; acetolactate synthase I/III small subunit: F750_5009.
Step 2: 2-(alpha-Hydroxyethyl)thiamine diphosphate + Enzyme N6-(lipoyl)lysine <=> [Dihydrolipoyllysine-residue acetyltransferase] S-acetyldihydrolipoyllysine + Thiamin diphosphate (R03270, EC 1.2.4.1). Catalysed by pyruvate dehydrogenase E1 component subunit alpha: F750_0079; pyruvate dehydrogenase E1 component subunit beta: F750_0080; pyruvate dehydrogenase E1 component: F750_2042, F750_2239.
Step 3: [Dihydrolipoyllysine-residue acetyltransferase] S-acetyldihydrolipoyllysine => Acetyl-CoA + Enzyme N6-(dihydrolipoyl)lysine. Acetyl-CoA + Enzyme N6-(dihydrolipoyl)lysine <=> CoA + [Dihydrolipoyllysine-residue acetyltransferase] S-acetyldihydrolipoyllysine (R02569, EC 2.3.1.12). Catalysed by pyruvate dehydrogenase E2 component (dihydrolipoyllysine-residue acetyltransferase): F750_0081, F750_2039, F750_2040.
* Alternative to steps 1-3: Pyruvate <=> Acetyl-CoA. Pyruvate + CoA + NAD+ <=> Acetyl-CoA + CO2 + NADH + H+ (R00209, EC 1.2.1.104). Catalysed by pyruvate dehydrogenase E1 component subunit alpha: F750_0079; pyruvate dehydrogenase E1 component subunit beta: F750_0080; pyruvate dehydrogenase E1 component: F750_2042, F750_2239; dihydrolipoyl dehydrogenase: F750_2038; pyruvate dehydrogenase E2 component (dihydrolipoyllysine-residue acetyltransferase): F750_0081, F750_2039, F750_2040. Alternatively: 2 Reduced ferredoxin + Acetyl-CoA + CO2 + 2 H+ <=> 2 Oxidized ferredoxin + Pyruvate + CoA (R01196, EC 1.2.7.11). Catalysed by 2-oxoglutarate/2-oxoacid ferredoxin oxidoreductase subunit alpha: F750_4211; 2-oxoglutarate/2-oxoacid ferredoxin oxidoreductase subunit beta: F750_4210.
Step 4: Enzyme N6-(dihydrolipoyl)lysine <=> Enzyme N6-(lipoyl)lysine. Reaction R07618 (F750_2038), as in step 6 of module M00009.

Phosphatidylethanolamine (PE) biosynthesis, PA => PS => PE (module M00093, complete in this genome)
Step 1: Phosphatidate <=> CDP-diacylglycerol. CTP + Phosphatidate <=> Diphosphate + CDP-diacylglycerol (R01799, EC 2.7.7.41). Catalysed by phosphatidate cytidylyltransferase: F750_5161.
Step 2: CDP-diacylglycerol <=> Phosphatidylserine. CDP-diacylglycerol + L-Serine <=> CMP + Phosphatidylserine (R01800, EC 2.7.8.8). Catalysed by CDP-diacylglycerol---serine O-phosphatidyltransferase: F750_5943.
Step 3: Phosphatidylserine <=> Phosphatidylethanolamine. Phosphatidylserine <=> Phosphatidylethanolamine + CO2 (R02055, EC 4.1.1.65). Catalysed by phosphatidylserine decarboxylase: F750_5944.

GDP-Man biosynthesis, Fru-6P => GDP-Man (module M01000, complete in this genome)
Step 1: D-Fructose 6-phosphate <=> D-Mannose 6-phosphate. D-Mannose 6-phosphate <=> D-Fructose 6-phosphate (R00772, EC 5.3.1.8). Catalysed by mannose-6-phosphate isomerase: F750_2847.
Step 2: D-Mannose 6-phosphate <=> D-Mannose 1-phosphate (R01818, EC 5.4.2.8). Catalysed by phosphomannomutase: F750_2850, F750_4461; mannose-1-phosphate guanylyltransferase / phosphomannomutase: F750_1130.
Step 3: D-Mannose 1-phosphate <=> GDP-mannose. GTP + D-Mannose 1-phosphate <=> Diphosphate + GDP-mannose (R00885, EC 2.7.7.13). Catalysed by mannose-1-phosphate guanylyltransferase: F750_2864; mannose-1-phosphate guanylyltransferase / phosphomannomutase: F750_1130.

Cysteine biosynthesis, serine => cysteine (module M00021, complete in this genome)
Step 1: L-Serine <=> O-Acetyl-L-serine. L-Serine + Acetyl-CoA <=> O-Acetyl-L-serine + CoA (R00586, EC 2.3.1.30). Catalysed by serine O-acetyltransferase: F750_0355.
Step 2: O-Acetyl-L-serine + Hydrogen sulfide <=> L-Cysteine. O-Acetyl-L-serine + Hydrogen sulfide <=> L-Cysteine + Acetate (R00897, EC 2.5.1.47). Catalysed by cysteine synthase: F750_0356.

Cysteine biosynthesis, homocysteine + serine => cysteine (module M00338, complete in this genome)
Step 1: L-Serine + L-Homocysteine <=> L-Cystathionine. L-Serine + L-Homocysteine <=> L-Cystathionine + H2O (R01290, EC 4.2.1.22). Catalysed by cystathionine beta-synthase: F750_2908.
Step 2: L-Cystathionine <=> L-Cysteine. L-Cystathionine + H2O <=> L-Cysteine + Ammonia + 2-Oxobutanoate (R01001, EC 4.4.1.1). Catalysed by cystathionine gamma-lyase: F750_3616.

Phosphate acetyltransferase-acetate kinase pathway, acetyl-CoA => acetate (module M00579, complete in this genome)
Step 1: Acetyl-CoA <=> Acetyl phosphate. Acetyl-CoA + Orthophosphate <=> CoA + Acetyl phosphate (R00230, EC 2.3.1.8). Catalysed by phosphate acetyltransferase: F750_4923.
Step 2: Acetyl phosphate <=> Acetate. ATP + Acetate <=> ADP + Acetyl phosphate (R00315, EC 2.7.2.1). Catalysed by acetate kinase: F750_4922.

GDP-L-Fuc biosynthesis, GDP-Man => GDP-L-Fuc (module M01016, complete in this genome)
Step 1: GDP-mannose <=> GDP-4-dehydro-6-deoxy-D-mannose. GDP-mannose <=> GDP-4-dehydro-6-deoxy-D-mannose + H2O (R00888, EC 4.2.1.47). Catalysed by GDPmannose 4,6-dehydratase: F750_5528.
Step 2: GDP-4-dehydro-6-deoxy-D-mannose <=> GDP-L-fucose. GDP-L-fucose + NADP+ <=> GDP-4-dehydro-6-deoxy-D-mannose + NADPH + H+ (R05692, EC 1.1.1.271). Catalysed by GDP-L-fucose synthase: F750_5529.

Reductive citrate cycle (Arnon-Buchanan cycle) (module M00173, partly present)
Step 1: Acetyl-CoA <=> Pyruvate. Reaction R01196 (F750_4211, F750_4210), as in the alternative to steps 1-3 of module M00307.
Step 2: Pyruvate <=> Phosphoenolpyruvate. ATP + Pyruvate + H2O <=> AMP + Phosphoenolpyruvate + Orthophosphate (R00199, EC 2.7.9.2). Catalysed by pyruvate, water dikinase: F750_0092. Alternatively: ATP + Pyruvate + Orthophosphate <=> AMP + Phosphoenolpyruvate + Diphosphate (R00206, EC 2.7.9.1). Catalysed by pyruvate, orthophosphate dikinase: F750_2339.
Step 3: Phosphoenolpyruvate <=> Oxaloacetate. Orthophosphate + Oxaloacetate <=> H2O + Phosphoenolpyruvate + CO2 (R00345, EC 4.1.1.31). Catalysed by phosphoenolpyruvate carboxylase: F750_2970.
Step 4: Oxaloacetate <=> (S)-Malate. Reaction R00342 (F750_4388), as in step 10 of module M00009.
Step 5: (S)-Malate <=> Fumarate. Reaction R01082 (F750_4584, F750_4583), as in step 9 of module M00009.
Step 6: Fumarate <=> Succinate. Reaction R02164 (F750_4407, F750_6583, F750_4406, F750_6584, F750_4409, F750_6582, F750_4408), as in step 8 of module M00009.
Step 7: Succinate <=> Succinyl-CoA. Reaction R00405 (F750_4377, F750_4376), as in step 7 of module M00009.
Step 8: Succinyl-CoA <=> 2-Oxoglutarate. Reaction R01197 (F750_4211, F750_4210), as in the alternative to steps 4-5 of module M00009.
Step 9: 2-Oxoglutarate <=> Isocitrate. Reaction R00267 (isocitrate dehydrogenase [NADP]), as in step 3 of module M00009.
Step 10: Isocitrate <=> cis-Aconitate. Reaction R01900 (F750_5581), as in step 2 of module M00009.
Step 11: cis-Aconitate <=> Citrate. Reaction R01325 (F750_5581), as in step 2 of module M00009.
Step 12: Citrate <=> (3S)-Citryl-CoA. Reaction R01322. No gene is listed for this step.
Step 13: (3S)-Citryl-CoA <=> Oxaloacetate + Acetyl-CoA. Reaction R00354. No gene is listed for this step.

Tetrahydrofolate biosynthesis, GTP => THF (module M00126, partly present)
Step 1: GTP <=> Formamidopyrimidine nucleoside triphosphate. GTP + H2O <=> Formamidopyrimidine nucleoside triphosphate (R00428, EC 3.5.4.16). Catalysed by GTP cyclohydrolase IA: F750_3266, F750_6465.
Step 2: Formamidopyrimidine nucleoside triphosphate <=> 2,5-Diaminopyrimidine nucleoside triphosphate. Formamidopyrimidine nucleoside triphosphate + H2O <=> 2,5-Diaminopyrimidine nucleoside triphosphate + Formate (R05046, EC 3.5.4.16). Catalysed by GTP cyclohydrolase IA: F750_3266, F750_6465.
Step 3: 2,5-Diaminopyrimidine nucleoside triphosphate <=> 2,5-Diamino-6-(5'-triphosphoryl-3',4'-trihydroxy-2'-oxopentyl)-amino-4-oxopyrimidine (R05048, EC 3.5.4.16). Catalysed by GTP cyclohydrolase IA: F750_3266, F750_6465.
Step 4: 2,5-Diamino-6-(5'-triphosphoryl-3',4'-trihydroxy-2'-oxopentyl)-amino-4-oxopyrimidine <=> 7,8-Dihydroneopterin 3'-triphosphate. 7,8-Dihydroneopterin 3'-triphosphate + H2O <=> 2,5-Diamino-6-(5'-triphosphoryl-3',4'-trihydroxy-2'-oxopentyl)-amino-4-oxopyrimidine (R04639, EC 3.5.4.16). Catalysed by GTP cyclohydrolase IA: F750_3266, F750_6465.
Step 5: 7,8-Dihydroneopterin 3'-triphosphate <=> Dihydroneopterin phosphate. Reaction R04638. No gene is listed for this step.
Step 6: Dihydroneopterin phosphate <=> 7,8-Dihydroneopterin. Reaction R04621. No gene is listed for this step.
* Alternative to steps 5-6: 7,8-Dihydroneopterin 3'-triphosphate <=> 7,8-Dihydroneopterin. 7,8-Dihydroneopterin 3'-triphosphate + 3 H2O <=> 7,8-Dihydroneopterin + 3 Orthophosphate (R04620, EC 3.1.3.1). Catalysed by alkaline phosphatase D: F750_1053, F750_1540, F750_1929, F750_2143.
Step 7: 7,8-Dihydroneopterin <=> 6-(Hydroxymethyl)-7,8-dihydropterin. 7,8-Dihydroneopterin <=> Glycolaldehyde + 6-(Hydroxymethyl)-7,8-dihydropterin (R03504, EC 4.1.2.25). Catalysed by 7,8-dihydroneopterin aldolase/epimerase/oxygenase: F750_3262.
Step 8: 6-(Hydroxymethyl)-7,8-dihydropterin <=> 6-Hydroxymethyl-7,8-dihydropterin diphosphate. ATP + 6-(Hydroxymethyl)-7,8-dihydropterin <=> AMP + 6-Hydroxymethyl-7,8-dihydropterin diphosphate (R03503, EC 2.7.6.3). Catalysed by 2-amino-4-hydroxy-6-hydroxymethyldihydropteridine diphosphokinase: F750_3263.
Step 9: From the product of step 7: 6-(Hydroxymethyl)-7,8-dihydropterin <=> Dihydropteroate. 6-(Hydroxymethyl)-7,8-dihydropterin + 4-Aminobenzoate <=> Dihydropteroate + H2O (R03066, EC 2.5.1.15). Catalysed by dihydropteroate synthase: F750_3260, F750_4657.
Step 10: From the product of step 8: 6-Hydroxymethyl-7,8-dihydropterin diphosphate <=> Dihydropteroate. 6-Hydroxymethyl-7,8-dihydropterin diphosphate + 4-Aminobenzoate <=> Diphosphate + Dihydropteroate (R03067, EC 2.5.1.15). Catalysed by dihydropteroate synthase: F750_3260, F750_4657.
Step 11: Dihydropteroate <=> Dihydrofolate. ATP + Dihydropteroate + L-Glutamate <=> ADP + Orthophosphate + Dihydrofolate (R02237, EC 6.3.2.12, 6.3.2.17). Catalysed by dihydrofolate synthase / folylpolyglutamate synthase: F750_2440.
Step 12: Dihydrofolate <=> Tetrahydrofolate. Reaction R00936 or R00939. No gene is listed for this step.

Cobalamin biosynthesis, aerobic, uroporphyrinogen III => precorrin 2 => cobyrinate a,c-diamide (module M00925, partly present)
Step 1: Uroporphyrinogen III <=> Precorrin 2. Reaction R03194 (F750_1351, F750_3173), as in step 6 of module M00846.
Step 2: Precorrin 2 <=> Precorrin 3A. S-Adenosyl-L-methionine + Precorrin 2 <=> S-Adenosyl-L-homocysteine + Precorrin 3A + H+ (R03948, EC 2.1.1.130). Catalysed by precorrin-2 C20-methyltransferase / precorrin-3B C17-methyltransferase: F750_3735.
Step 3: Precorrin 3A <=> Precorrin 3B. Precorrin 3A + Oxygen + NADH + H+ <=> Precorrin 3B + NAD+ + H2O (R05217, EC 1.14.13.83). Catalysed by precorrin-3B synthase: cobG (F750_3737).
Step 4: Precorrin 3B <=> Precorrin 4. S-Adenosyl-L-methionine + Precorrin 3B <=> S-Adenosyl-L-homocysteine + Precorrin 4 (R05180, EC 2.1.1.131). Catalysed by precorrin-2 C20-methyltransferase / precorrin-3B C17-methyltransferase: F750_3735.
Step 5: Precorrin 4 <=> Precorrin 5. S-Adenosyl-L-methionine + Precorrin 4 <=> S-Adenosyl-L-homocysteine + Precorrin 5 (R05181, EC 2.1.1.133). Catalysed by precorrin-4/cobalt-precorrin-4 C11-methyltransferase: F750_3731.
Step 6: Precorrin 5 <=> Precorrin 6X. Reaction R05219. No gene is listed for this step.
Step 7: Precorrin 6X <=> Precorrin 6Y. Precorrin 6Y + NADP+ <=> Precorrin 6X + NADPH + H+ (R05150, EC 1.3.1.54). Catalysed by precorrin-6A/cobalt-precorrin-6A reductase: F750_3733.
Step 8: Precorrin 6Y <=> Precorrin 8X. 2 S-Adenosyl-L-methionine + Precorrin 6Y <=> 2 S-Adenosyl-L-homocysteine + Precorrin 8X + CO2 (R05149, EC 2.1.1.132). Catalysed by precorrin-6B C5,15-methyltransferase / cobalt-precorrin-6B C5,C15-methyltransferase: F750_1354, F750_3730.
Step 9: Precorrin 8X <=> Hydrogenobyrinate (R05177, EC 5.4.99.61). Catalysed by precorrin-8X/cobalt-precorrin-8 methylmutase: F750_3736.
Step 10: Hydrogenobyrinate <=> Hydrogenobyrinate a,c diamide. Hydrogenobyrinate + 2 L-Glutamine + 2 ATP + 2 H2O <=> Hydrogenobyrinate a,c diamide + 2 Orthophosphate + 2 L-Glutamate + 2 ADP (R05224, EC 6.3.5.9). Catalysed by cobyrinic acid a,c-diamide synthase: F750_1714.
Step 11: Hydrogenobyrinate a,c diamide <=> Cob(II)yrinate a,c diamide. Hydrogenobyrinate a,c diamide + Cobalt ion + ATP + H2O <=> Cob(II)yrinate a,c diamide + Orthophosphate + ADP + H+ (R05227, EC 6.6.1.2). Catalysed by cobaltochelatase CobN: F750_3739.

Histidine biosynthesis, PRPP => histidine (module M00026, partly present)
Step 1: 5-Phospho-alpha-D-ribose 1-diphosphate <=> 1-(5-Phospho-D-ribosyl)-ATP. 1-(5-Phospho-D-ribosyl)-ATP + Diphosphate <=> ATP + 5-Phospho-alpha-D-ribose 1-diphosphate (R01071, EC 2.4.2.17). Catalysed by ATP phosphoribosyltransferase: F750_1205.
Step 2: 1-(5-Phospho-D-ribosyl)-ATP <=> Phosphoribosyl-AMP. 1-(5-Phospho-D-ribosyl)-ATP + H2O <=> Phosphoribosyl-AMP + Diphosphate (R04035, EC 3.6.1.31). Catalysed by phosphoribosyl-ATP pyrophosphohydrolase: F750_1206.
Step 3: Phosphoribosyl-AMP <=> 5-(5-Phospho-D-ribosylaminoformimino)-1-(5-phosphoribosyl)-imidazole-4-carboxamide. Reaction R04037. No gene is listed for this step.
Step 4: 5-(5-Phospho-D-ribosylaminoformimino)-1-(5-phosphoribosyl)-imidazole-4-carboxamide <=> N-(5'-Phospho-D-1'-ribulosylformimino)-5-amino-1-(5''-phospho-D-ribosyl)-4-imidazolecarboxamide (R04640, EC 5.3.1.16). Catalysed by phosphoribosyl isomerase A: F750_1908.
Step 5: N-(5'-Phospho-D-1'-ribulosylformimino)-5-amino-1-(5''-phospho-D-ribosyl)-4-imidazolecarboxamide <=> D-erythro-1-(Imidazol-4-yl)glycerol 3-phosphate. N-(5'-Phospho-D-1'-ribulosylformimino)-5-amino-1-(5''-phospho-D-ribosyl)-4-imidazolecarboxamide + L-Glutamine <=> D-erythro-1-(Imidazol-4-yl)glycerol 3-phosphate + 1-(5'-Phosphoribosyl)-5-amino-4-imidazolecarboxamide + L-Glutamate (R04558, EC 4.3.2.10). Catalysed by imidazole glycerol-phosphate synthase subunit HisF: F750_1906; imidazole glycerol-phosphate synthase subunit HisH: F750_1909.
Step 6: D-erythro-1-(Imidazol-4-yl)glycerol 3-phosphate <=> 3-(Imidazol-4-yl)-2-oxopropyl phosphate. D-erythro-1-(Imidazol-4-yl)glycerol 3-phosphate <=> 3-(Imidazol-4-yl)-2-oxopropyl phosphate + H2O (R03457, EC 4.2.1.19). Catalysed by imidazoleglycerol-phosphate dehydratase: F750_1911.
Step 7: 3-(Imidazol-4-yl)-2-oxopropyl phosphate <=> L-Histidinol phosphate. L-Histidinol phosphate + 2-Oxoglutarate <=> 3-(Imidazol-4-yl)-2-oxopropyl phosphate + L-Glutamate (R03243, EC 2.6.1.9). Catalysed by histidinol-phosphate aminotransferase: F750_1717, F750_1912, F750_3628.
Step 8: L-Histidinol phosphate <=> L-Histidinol. L-Histidinol phosphate + H2O <=> L-Histidinol + Orthophosphate (R03013, EC 3.1.3.15). Catalysed by histidinol-phosphatase: F750_4741.
Step 9: L-Histidinol <=> L-Histidinal. L-Histidinol + NAD+ <=> L-Histidinal + NADH + H+ (R03012, EC 1.1.1.23). Catalysed by histidinol dehydrogenase: F750_1913.
Step 10: L-Histidinal <=> L-Histidine. L-Histidinal + H2O + NAD+ <=> L-Histidine + NADH + H+ (R01163, EC 1.1.1.23). Catalysed by histidinol dehydrogenase: F750_1913.

Lysine degradation, bacteria, L-lysine => glutarate => succinate/acetyl-CoA (module M00957, partly present)
Step 1: L-Lysine <=> 5-Aminopentanamide. L-Lysine + Oxygen <=> 5-Aminopentanamide + CO2 + H2O (R00449, EC 1.13.12.2). Catalysed by lysine 2-monooxygenase: F750_1215.
Step 2: 5-Aminopentanamide <=> 5-Aminopentanoate. 5-Aminopentanamide + H2O <=> 5-Aminopentanoate + Ammonia (R02273, EC 3.5.1.30). Catalysed by 5-aminopentanamidase: F750_1216.
Step 3: 5-Aminopentanoate <=> 5-Oxopentanoate. 5-Aminopentanoate + 2-Oxoglutarate <=> 5-Oxopentanoate + L-Glutamate (R02274, EC 2.6.1.48). Catalysed by 4-aminobutyrate aminotransferase / (S)-3-amino-2-methylpropionate transaminase / 5-aminovalerate transaminase: F750_5193.
Step 4: 5-Oxopentanoate <=> Glutarate. 5-Oxopentanoate + NAD+ + H2O <=> Glutarate + NADH + H+ (R02401, EC 1.2.1.20). Catalysed by succinate-semialdehyde dehydrogenase / glutarate-semialdehyde dehydrogenase: F750_0573, F750_4346.
Step 5: Glutarate + 2-Oxoglutarate <=> (S)-2-Hydroxyglutarate + Succinate. Reaction R12216. No gene is listed for this step.
Step 6: (S)-2-Hydroxyglutarate <=> 2-Oxoglutarate. (S)-2-Hydroxyglutarate + Quinone <=> 2-Oxoglutarate + Hydroquinone (R12217, EC 1.1.5.13). Catalysed by (S)-2-hydroxyglutarate dehydrogenase: F750_3836.
Step 7: From the product of step 4: Glutarate <=> Glutaryl-CoA. Reaction R13035. No gene is listed for this step.
Step 8: Glutaryl-CoA <=> Crotonoyl-CoA. Glutaryl-CoA + Electron-transferring flavoprotein <=> Crotonoyl-CoA + Reduced electron-transferring flavoprotein + CO2 (R02488, EC 1.3.8.6). Catalysed by glutaryl-CoA dehydrogenase: F750_1599.
Step 9: Crotonoyl-CoA <=> (S)-3-Hydroxybutanoyl-CoA. Reaction R03026 (F750_4949, F750_6189), as in step 26 of module M00087.
Step 10: (S)-3-Hydroxybutanoyl-CoA <=> Acetoacetyl-CoA. Reaction R01975 (F750_6189), as in step 27 of module M00087.
Step 11: Acetoacetyl-CoA <=> Acetyl-CoA. Reaction R00238 (F750_2910, F750_3102, F750_4896, F750_5711, F750_6188, F750_5618), as in step 28 of module M00087.

Leucine degradation, leucine => acetoacetate + acetyl-CoA (module M00036, partly present)
Step 1: L-Leucine <=> 4-Methyl-2-oxopentanoate. L-Leucine + 2-Oxoglutarate <=> 4-Methyl-2-oxopentanoate + L-Glutamate (R01090, EC 2.6.1.42). Catalysed by branched-chain amino acid aminotransferase: F750_1333, F750_5019.
Step 2: 4-Methyl-2-oxopentanoate + Enzyme N6-(lipoyl)lysine => [Dihydrolipoyllysine-residue (2-methylpropanoyl)transferase] S-(3-methylbutanoyl)dihydrolipoyllysine. 4-Methyl-2-oxopentanoate + Thiamin diphosphate <=> 3-Methyl-1-hydroxybutyl-ThPP + CO2 (R07601, EC 1.2.4.4). Catalysed by 2-oxoisovalerate dehydrogenase E1 component subunit alpha: F750_3506, F750_3521; 2-oxoisovalerate dehydrogenase E1 component subunit beta: F750_3505, F750_3520. Then: 3-Methyl-1-hydroxybutyl-ThPP + Enzyme N6-(lipoyl)lysine <=> [Dihydrolipoyllysine-residue (2-methylpropanoyl)transferase] S-(3-methylbutanoyl)dihydrolipoyllysine + Thiamin diphosphate (R07602, EC 1.2.4.4). Catalysed by 2-oxoisovalerate dehydrogenase E1 component subunit alpha: F750_3506, F750_3521; 2-oxoisovalerate dehydrogenase E1 component subunit beta: F750_3505, F750_3520.
Step 3: [Dihydrolipoyllysine-residue (2-methylpropanoyl)transferase] S-(3-methylbutanoyl)dihydrolipoyllysine <=> 3-Methylbutanoyl-CoA + Enzyme N6-(dihydrolipoyl)lysine. 3-Methylbutanoyl-CoA + Enzyme N6-(dihydrolipoyl)lysine <=> CoA + [Dihydrolipoyllysine-residue (2-methylpropanoyl)transferase] S-(3-methylbutanoyl)dihydrolipoyllysine (R04097, EC 2.3.1.168). Catalysed by 2-oxoisovalerate dehydrogenase E2 component (dihydrolipoyl transacylase): F750_3504, F750_3519.
Step 4: Enzyme N6-(dihydrolipoyl)lysine <=> Enzyme N6-(lipoyl)lysine. Reaction R07618 (F750_2038), as in step 6 of module M00009.
Step 5: From the product of step 3: 3-Methylbutanoyl-CoA <=> 3-Methylcrotonyl-CoA. 3-Methylbutanoyl-CoA + FAD <=> 3-Methylcrotonyl-CoA + FADH2 (R04095, EC 1.3.8.7). Catalysed by acyl-CoA dehydrogenase: F750_0759, F750_1500, F750_5508.
Step 6: 3-Methylcrotonyl-CoA <=> 3-Methylglutaconyl-CoA. ATP + 3-Methylcrotonyl-CoA + HCO3- <=> ADP + Orthophosphate + 3-Methylglutaconyl-CoA (R04138, EC 6.4.1.4). Catalysed by 3-methylcrotonyl-CoA carboxylase alpha subunit: F750_2604; 3-methylcrotonyl-CoA carboxylase beta subunit: F750_2603.
Step 7: 3-Methylglutaconyl-CoA <=> (S)-3-Hydroxy-3-methylglutaryl-CoA. Reaction R02085. No gene is listed for this step.
Step 8: (S)-3-Hydroxy-3-methylglutaryl-CoA <=> Acetoacetate. (S)-3-Hydroxy-3-methylglutaryl-CoA <=> Acetyl-CoA + Acetoacetate (R01360, EC 4.1.3.4). Catalysed by hydroxymethylglutaryl-CoA lyase: F750_2605.

Methylaspartate cycle (module M00740, partly present)
Step 1: Oxaloacetate + Acetyl-CoA <=> Citrate. Reaction R00351 (F750_2541, F750_4128, F750_5343, F750_5344), as in step 1 of module M00009.
